Valine, leucine and isoleucine degradation in Lactiplantibacillus plantarum WJL
Subsystem of Lactobacillus plantarum WJL (Tjmoutinho/Lactobacillus), a genome-scale metabolic model of Lactiplantibacillus plantarum WJL. It holds 3 reactions and 1 gene.
The model file names no subsystems; reactions are grouped by the subsystem or pathway that their identifiers have in BiGG, VMH, KEGG or MetaCyc, so a group may be only a fragment of its pathway.

1. L-Isoleucine:2-oxoglutarate aminotransferase (rxn01575_c), EC 2.6.1.42
   2-Oxoglutarate + L-Isoleucine ⇌ L-Glutamate + 3MOP  (cytosol)
   Genes: 1350466_._3_._peg_._2689

2. L-Valine:2-oxoglutarate aminotransferase (rxn00903_c), EC 2.6.1.42, 2.6.1.6
   2-Oxoglutarate + L-Valine ⇌ L-Glutamate + 3-Methyl-2-oxobutanoate  (cytosol)
   Genes: 1350466_._3_._peg_._2689

3. L-Leucine:2-oxoglutarate aminotransferase (rxn00806_c), EC 2.6.1.42, 2.6.1.6, 2.6.1.67
   2-Oxoglutarate + L-Leucine ⇌ L-Glutamate + 4MOP  (cytosol)
   Genes: 1350466_._3_._peg_._2689